One subsystem of 196620.5 (emmamglass/PATHGENN), a genome-scale metabolic model of Staphylococcus aureus subsp. aureus MW2: 13 reactions and 21 genes.
The model file names no subsystems; reactions are grouped by the subsystem or pathway that their identifiers have in BiGG, VMH, KEGG or MetaCyc, so a group may be only a fragment of its pathway.
The model names genes by KEGG entries, such as scv:A4G25_04595. These are probably homologs, not this organism's own genes.

1. Protein-N(pai)-phosphohistidine:sugar N(pai)-phosphotransferase, EC 2.7.1.69
   beta-Lactose + Protein N-pros-phosphohistidine <-> Lactose-6-phosphate + Protein histidine  (cytosol)
   Genes: scv:A4G25_04595 or sau:SA1993 or sac:SACOL2181

2. Lactose 6-phosphate 6-phosphogalactohydrolase, EC 3.2.1.85
   H2O + Lactose-6-phosphate <-> beta-D-Glucose + 6-Phospho-D-galactose  (cytosol)
   Genes: sau:SA1991

3. D-Galactose 6-phosphate ketol-isomerase, EC 5.3.1.26
   6-Phospho-D-galactose <-> D-Tagatose 6-phosphate  (cytosol)
   Genes: sau:SA1997 or sam:MW2120

4. CTP:D-Tagatose 6-phosphate 1-phosphotransferase, EC 2.7.1.11
   CTP + D-Tagatose 6-phosphate <-> H+ + CDP + D-Tagatose 1,6-biphosphate  (cytosol)
   Genes: sah:SaurJH1_1789

5. D-Tagatose 1,6-Bisphosphate D-Glyceraldehyde-3-Phosphate-Lyase (Glycerone-Phosphate-Forming), EC 4.1.2.40
   D-Tagatose 1,6-biphosphate <-> Glyceraldehyde3-phosphate + Glycerone-phosphate  (cytosol)
   Genes: sam:MW2118

6. ITP:D-Tagatose 6-phosphate 1-phosphotransferase, EC 2.7.1.11
   ITP + D-Tagatose 6-phosphate <-> H+ + IDP + D-Tagatose 1,6-biphosphate  (cytosol)
   Genes: sah:SaurJH1_1789

7. UTP:D-Tagatose 6-phosphate 1-phosphotransferase, EC 2.7.1.11
   UTP + D-Tagatose 6-phosphate <-> UDP + H+ + D-Tagatose 1,6-biphosphate  (cytosol)
   Genes: sah:SaurJH1_1789

8. ATP:D-tagatose-6-phosphate 1-phosphotransferase, EC 2.7.1.11, 2.7.1.144, 2.7.1.56
   ATP + D-Tagatose 6-phosphate <-> ADP + H+ + D-Tagatose 1,6-biphosphate  (cytosol)
   Genes: sah:SaurJH1_1789 or sam:MW2119

9. Protein-N(pai)-phosphohistidine:sugar N(pai)-phosphotransferase, EC 2.7.1.69
   Dulcose + Protein N-pros-phosphohistidine <-> Galactitol 1-phosphate + Protein histidine  (cytosol)
   Genes: sau:SA0238 or sau:SA0236 or sau:SA0237

10. 4-epimerase, EC 5.1.3.2
   UDP-glucose <-> UDP-galactose  (cytosol)
   Genes: puv:PUV_23990 or nid:NPIRD3C_0021 or baco:OXB_0094 or dtm:BJL86_2650 or sam:MW0137 or sau:SA0123

11. Sucrose Alpha-Glucohydrolase, EC 3.2.1.10, 3.2.1.20, 3.2.1.26
   H2O + Sucrose <-> D-Fructose + ALPHA-D-GLUCOSE  (cytosol)
   Genes: dco:SAMEA4475696_1400 or sam:MW1461 or sam:MW1965

12. Stachyose Fructohydrolase, EC 3.2.1.26
   Stachyose + H2O <-> Manninotriose + D-Fructose  (cytosol)
   Genes: sam:MW1965

13. Raffinose Fructohydrolase, EC 3.2.1.26
   Melitose + H2O <-> Melibiose + D-Fructose  (cytosol)
   Genes: sam:MW1965

Subsystem: Galactose metabolism